One subsystem of 1408283.5 (emmamglass/PATHGENN), a genome-scale metabolic model of Clostridium botulinum CDC_1436: 5 reactions and 11 genes.
The model file names no subsystems; reactions are grouped by the subsystem or pathway that their identifiers have in BiGG, VMH, KEGG or MetaCyc, so a group may be only a fragment of its pathway.
The model names genes by KEGG entries, such as cbi:CLJ_B2641. These are probably homologs, not this organism's own genes.

- H2O + 3-phosphoadenylylsulfate => Phosphate + APS in the cytosol. 3'-Phospho-5'-Adenylyl Sulfate 3'-Phosphohydrolase (EC 3.1.3.7), encoded by cbi:CLJ_B2641 or cbar:PATL70BA_0083.
- APS + FADH2 => FAD + AMP + H+ + Sulfite in the cytosol. Amp,Sulfite:Acceptor Oxidoreductase (Adenosine-5'-Phosphosulfate-Forming) (EC 1.8.99.2), encoded by csc:Csac_1641.
- HCN + H2S2O3 <=> Thiocyanate + H+ + Sulfite in the cytosol. thiosulfate:cyanide sulfurtranserase (EC 2.8.1.1), encoded by cbi:CLJ_B0845 or ipo:Ilyop_2771 or hhl:Halha_2189.
- Alkanesulfonate + O2 + FMNH2 <=> H2O + FMN + Sulfite + RCHO in the cytosol. alkanesulfonate, reduced-FMN:oxygen oxidoreductase (EC 1.14.14.5), encoded by apak:AP3564_02730 or miv:C4E04_06955 or pam:PANA_1376 or plen:EIM92_01325.
- 3-phosphoadenylylsulfate + trdrd <=> Adenosine 3-5-bisphosphate + H+ + Sulfite + trdox in the cytosol. Phosphoadenylyl-Sulfate Reductase (Thioredoxin) (EC 1.8.4.8), encoded by mja:MJ_0066.

Subsystem: Sulfur metabolism